One subsystem of Path2Models BMID000000141538, a genome-scale metabolic model of Marinobacter aquaeolei (strain ATCC 700491 / DSM 11845 / VT8): 1 reaction and 4 genes.
The model assigns no subsystems; reactions are grouped by the KEGG pathway of their KEGG reaction, so a group may be only a fragment of its pathway. Arrows are two-way because the pipeline did not curate directions.

- indole + D-glyceraldehyde 3-phosphate ⇌ (1S,2R)-1-C-(indol-3-yl)glycerol 3-phosphate(2-) in the intracellular. (1S,2R)-1-C-(indol-3-yl)glycerol 3-phosphate D-glyceraldehyde-3-phosphate-lyase (EC 4.1.2.8, 4.2.1.20), encoded by Maqu_1557 or MetaCyc_GHYZ_1589_MONOMER or MetaCyc_GHYZ_1590_MONOMER or MetaCyc_GHYZ_3122_MONOMER.

Subsystem: Benzoxazinoid biosynthesis